# De Novo Triacylglycerol Biosynthesis TG(i-21:0/i-12:0/15:0) (SMP0041234, PW042138)

Organism: Homo sapiens
Category: Metabolic

## Summary
A triglyceride (TG, triacylglycerol, TAG, or triacylglyceride) is an ester derived from glycerol and three fatty acids. Triglycerides are the main constituents of body fat in humans and other animals, as well as vegetable fat. They are also present in the blood to enable the bidirectional transference of adipose fat and blood glucose from the liver, and are a major component of human skin oils. (Wikipedia) De novo biosynthesis of triglycerides is also known as the phosphatidic acid pathway, and it is mainly associated with the liver and adipose tissue. All membrane-localized enzymes are coloured dark green in the image. First, dihydroxyacetone phosphate (or glycerone phosphate) from glycolysis is used by the cytosolic enzyme glycerol-3-phosphate dehydrogenase [NAD(+)] to synthesize sn-glycerol 3-phosphate. Second, the mitochondrial outer membrane enzyme glycerol-3-phosphate acyltransferase esterifies an acyl-group to the sn-1 position of sn-glycerol 3-phosphate to form 1-acyl-sn-glycerol 3-phosphate (lysophosphatidic acid or LPA). The next three steps are localized to the endoplasmic reticulum membrane. The enzyme 1-acyl-sn-glycerol-3-phosphate acyltransferase converts LPA into phosphatidic acid (1,2-diacyl-sn-glycerol 3-phosphate) by esterifying an acyl-group to the sn-2 position of the glycerol backbone. Next, magnesium-dependent phosphatidate phosphatase catalyzes the conversion of phosphatidic acid into diacylglycerol. Last, the enzyme diacylglycerol O-acyltransferase synthesizes triacylglycerol from diacylglycerol and a fatty acyl-CoA.

## Proteins
Glycerol-3-phosphate acyltransferase 1, mitochondrial (GPAM, Q9HCL2); Glycerol-3-phosphate dehydrogenase [NAD(+)], cytoplasmic (GPD1, P21695); 1-acyl-sn-glycerol-3-phosphate acyltransferase alpha (AGPAT1, Q99943); Diacylglycerol O-acyltransferase 1 (DGAT1, O75907); Phosphatidate phosphatase LPIN1 (LPIN1, Q14693)

## Metabolites
Coenzyme A; DG(i-21:0/i-12:0/0:0); Dihydroxyacetone phosphate; Glycerol 3-phosphate; Hydrogen Ion; Isododecanoyl-CoA; Isoheneicosanoyl-CoA; LPA(i-21:0/0:0); NAD; NADH; PA(i-21:0/i-12:0); Pentadecanoyl-CoA; Phosphate; TG(i-21:0/i-12:0/15:0); Water

## Reactions and transport
1. NADH + Dihydroxyacetone phosphate + Hydrogen Ion => NAD + Glycerol 3-phosphate; enzyme: Glycerol-3-phosphate dehydrogenase [NAD(+)], cytoplasmic (GPD1)
2. Isoheneicosanoyl-CoA + Glycerol 3-phosphate => Coenzyme A + LPA(i-21:0/0:0); enzyme: Glycerol-3-phosphate acyltransferase 1, mitochondrial (GPAM)
3. Isododecanoyl-CoA + LPA(i-21:0/0:0) => Coenzyme A + PA(i-21:0/i-12:0); enzyme: 1-acyl-sn-glycerol-3-phosphate acyltransferase alpha (AGPAT1)
4. Water + PA(i-21:0/i-12:0) => DG(i-21:0/i-12:0/0:0) + Phosphate; enzyme: Phosphatidate phosphatase LPIN1 (LPIN1)
5. DG(i-21:0/i-12:0/0:0) + Pentadecanoyl-CoA => Coenzyme A + TG(i-21:0/i-12:0/15:0); enzyme: Diacylglycerol O-acyltransferase 1 (DGAT1)

## Linked pathways
Glycolysis via Dihydroxyacetone phosphate

## References
PMID 18238778, PMID 21873652, PMID 16214399, PMID 8944226, PMID 24549054, PMID 7772607, PMID 14702039, PMID 17974005